638849.22 (emmamglass/ProbioticsAndWomensHealth): Glycolysis / Gluconeogenesis
Organism: Pyramidobacter piscolens
24 reactions and 46 genes.
The model file names no subsystems; reactions are grouped by the subsystem or pathway that their identifiers have in BiGG, VMH, KEGG or MetaCyc, so a group may be only a fragment of its pathway.
The model names genes by KEGG entries, such as kcr:Kcr_0115. These are probably homologs, not this organism's own genes.

reaction | equation | compartment | EC | gene rule | PMID
Acetate--Coa Ligase (Adp-Forming) | ATP + CoA + Acetate ⇌ ADP + Phosphate + Acetyl-CoA | cytosol | 6.2.1.13 | kcr:Kcr_0115 | -
pyruvate synthase | CoA + Pyruvate + 2 Oxidizedferredoxin ⇌ CO2 + Acetyl-CoA + 2 Reducedferredoxin + H+ | cytosol | 1.2.7.-, 1.2.7.1 | obj:EIO64_15965 or aco:Amico_0795 or ruk:A4V00_00605 or cpro:CPRO_29790 or ova:OBV_04860 or aco:Amico_1018 or rpx:Rpdx1_4216 or aco:Amico_1077 or aco:Amico_0796 or obj:EIO64_15955 or aco:Amico_1017 or ova:OBV_04880 | -
DIHYDLIPACETRANS-RXN | Dihydrolipoamide + Acetyl-CoA ⇌ S-Acetyldihydrolipoamide + CoA | cytosol | 2.3.1.12 | dor:Desor_4331 or aco:Amico_1585 or tfr:BR63_14100 | -
2-(alpha-Hydroxyethyl)thiamine diphosphate:lipoamide | Lipoamide + 2-Hydroxyethyl-ThPP ⇌ TPP + S-Acetyldihydrolipoamide | cytosol | 1.2.4.1 | leo:AMK43_02720 or psac:PSM36_2447 or lwd:JCM16777_0427 | -
pyruvate dehydrogenase E1 component alpha subunit | Pyruvate + TPP + H+ → 2-Hydroxyethyl-ThPP + CO2 | cytosol | 1.2.4.1, 2.2.1.6, 4.1.1.1 | leo:AMK43_02720 or psac:PSM36_2447 or lwd:JCM16777_0427 | -
ALCOHOL-DEHYDROG-RXN | Ethanol + NAD ⇌ NADH + H+ + Acetaldehyde | cytosol | 1.1.1.1, 1.1.1.71 | tte:TTE0696 or mta:Moth_1911 | -
3-PGK | ATP + 3-Phosphoglycerate ⇌ ADP + 1,3-Bisphospho-D-glycerate | cytosol | 2.7.2.3 | lpil:LIP_1287 | -
3-phosphoglyceraldehyde dehydrogenase | NAD + Phosphate + Glyceraldehyde3-phosphate ⇌ NADH + H+ + 1,3-Bisphospho-D-glycerate | cytosol | 1.2.1.12, 1.2.1.59 | aco:Amico_0834 | -
Phosphoglucomutase | Glucose-1-phosphate ⇌ D-glucose-6-phosphate | cytosol | 5.4.2.2, 5.4.2.5 | salx:SALLE_v1c03860 or caw:Q783_06905 or aco:Amico_0419 | -
Glucose-6-Phosphate Isomerase | D-glucose-6-phosphate ⇌ beta-D-Glucose 6-phosphate | cytosol | 5.1.3.15, 5.3.1.9 | cpor:BED41_08805 | -
Glucose-6-Phosphate Isomerase | beta-D-Glucose 6-phosphate ⇌ D-fructose-6-phosphate | cytosol | 5.3.1.9 | cpor:BED41_08805 | -
Glucokinase | ATP + beta-D-Glucose ⇌ ADP + H+ + beta-D-Glucose 6-phosphate | cytosol | 2.7.1.1, 2.7.1.2 | amo:Anamo_0236 or hht:F506_07180 or mali:EYF70_03700 | -
Enzyme N6-(Dihydrolipoyl)Lysine:Nad+ Oxidoreductase; Dihydrolipoyl Dehydrogenase | Dihydrolipoamide-E + NAD ⇌ Enzyme N6-(lipoyl)lysine + NADH + H+ | cytosol | 1.8.1.4 | ppsy:AOC04_22970 or aco:Amico_1583 or aco:Amico_1584 or cpro:CPRO_23370 | -
2-Phospho-D-glycerate 2,3-phosphomutase | 3-Phosphoglycerate ⇌ 2-Phospho-D-glycerate | cytosol | 5.4.2.1, 5.4.2.11, 5.4.2.12 | aff:H3L97_05800 or cpor:BED41_13715 | -
14-3-2-protein | 2-Phospho-D-glycerate ⇌ H2O + Phosphoenolpyruvate | cytosol | 4.2.1.11 | aco:Amico_0589 | -
ATP:pyruvate 2-O-phosphotransferase | ADP + Phosphoenolpyruvate + H+ ⇌ ATP + Pyruvate | cytosol | 2.7.1.40 | tai:Taci_0833 | -
ATP:oxaloacetate carboxy-lyase (transphosphorylating) | ATP + Oxaloacetate ⇌ ADP + CO2 + Phosphoenolpyruvate | cytosol | 4.1.1.49 | cpor:BED41_11395 | -
Alpha-D-Glucose-1-Phosphate Phosphohydrolase | H2O + Glucose-1-phosphate → Phosphate + ALPHA-D-GLUCOSE | cytosol | 3.1.3.10 | cdy:F3K33_22620 | -
ATP:alpha-D-glucose 6-phosphotransferase | ATP + ALPHA-D-GLUCOSE ⇌ ADP + H+ + 6-O-phosphonato-alpha-D-glucopyranose | cytosol | 2.7.1.1, 2.7.1.2 | amo:Anamo_0236 or hht:F506_07180 or mali:EYF70_03700 | -
RXN-6182 | 6-O-phosphonato-alpha-D-glucopyranose ⇌ 6-O-phosphonato-beta-D-fructofuranose | cytosol | 5.3.1.9 | cpor:BED41_08805 | -
6-phosphofructokinase | ATP + 6-O-phosphonato-beta-D-fructofuranose ⇌ 1,6-di-O-phosphonato-beta-D-fructofuranose + ADP + H+ | cytosol | 2.7.1.11 | amo:Anamo_0574 | -
1,6-Diphosphofructose aldolase | 1,6-di-O-phosphonato-beta-D-fructofuranose ⇌ Glycerone-phosphate + Glyceraldehyde3-phosphate | cytosol | 4.1.2.13 | cpor:BED41_12205 or dov:DSCO28_33870 or mez:Mtc_1383 | -
Triosephosphate Isomerase | Glyceraldehyde3-phosphate ⇌ Glycerone-phosphate | cytosol | 5.3.1.1 | tbv:H9L17_03395 | -
D-fructose 1,6-diphosphatase | H2O + 1,6-di-O-phosphonato-beta-D-fructofuranose ⇌ Phosphate + 6-O-phosphonato-beta-D-fructofuranose | cytosol | 3.1.3.11 | aco:Amico_1047 | -